One carbon pool by folate in Listeria monocytogenes serotype 1/2a str. 10-0813
Subsystem of 1196166.3 (emmamglass/PATHGENN), a genome-scale metabolic model of Listeria monocytogenes serotype 1/2a str. 10-0813. It holds 15 reactions and 14 genes.
The model file names no subsystems; reactions are grouped by the subsystem or pathway that their identifiers have in BiGG, VMH, KEGG or MetaCyc, so a group may be only a fragment of its pathway.
The model names genes by KEGG entries, such as lki:LKI_09915. These are probably homologs, not this organism's own genes.

1. 5-Formyltetrahydrofolate Cyclo-Ligase, EC 6.3.3.2
   5-Formyltetrahydrofolate + ATP → 5-10-Methenyltetrahydrofolate + ADP + Phosphate  (cytosol)
   Genes: lki:LKI_09915 or rum:CK1_06990 or lmo:lmo1336

2. Methenyltetrahydrofolate Cyclohydrolase, EC 3.5.4.9
   H+ + 10-Formyltetrahydrofolate ⇌ H2O + 5-10-Methenyltetrahydrofolate  (cytosol)
   Genes: lmt:LMRG_00810 or pbk:Back11_04660

3. Methylenetetrahydrofolate Dehydrogenase (Nadp+), EC 1.5.1.5
   NADPH + 5-10-Methenyltetrahydrofolate ⇌ NADP + 5-10-Methylenetetrahydrofolate  (cytosol)
   Genes: lmt:LMRG_00810 or pbk:Back11_04660

4. 5-Methyltetrahydrofolate:Nad+ Oxidoreductase, EC 1.5.1.20
   NADH + H+ + 5-10-Methylenetetrahydrofolate ⇌ NAD + 5-Methyltetrahydrofolate  (cytosol)
   Genes: bbar:RHAL1_02630

5. 5,10-methylenetetrahydrofolate reductase (FADH)-(NADP), EC 1.5.1.20
   NADPH + H+ + 5-10-Methylenetetrahydrofolate ⇌ NADP + 5-Methyltetrahydrofolate  (cytosol)
   Genes: bbar:RHAL1_02630

6. N2-Formyl-N1-(5-phospho-D-ribosyl)glycinamide formyltransferase, EC 2.1.2.2
   2 H+ + Tetrahydrofolate + N-Formyl-GAR ⇌ GAR + H2O + 5-10-Methenyltetrahydrofolate  (cytosol)
   Genes: lmt:LMRG_02505

7. RXN-6321, EC 2.1.2.10
   H+ + 5-Formyltetrahydrofolate → H2O + 5-10-Methenyltetrahydrofolate  (cytosol)
   Genes: lmt:LMRG_00798

8. Formate--Tetrahydrofolate Ligase, EC 6.3.4.3
   ATP + Formate + Tetrahydrofolate ⇌ ADP + Phosphate + 10-Formyltetrahydrofolate  (cytosol)
   Genes: asac:ATHSA_0965 or lmt:LMRG_01023

9. 10-Formyltetrahydrofolate:L-methionyl-tRNA N-formyltransferase, EC 2.1.2.9
   L-Methionyl-tRNA + 10-Formyltetrahydrofolate ⇌ N-Formylmethionyl-tRNA + H+ + Tetrahydrofolate  (cytosol)
   Genes: lmo:lmo1823 or eat:EAT1b_2867

10. 5,6,7,8-Tetrahydrofolate:Nadp+ Oxidoreductase, EC 1.5.1.3
   Folate + 2 NADPH + 2 H+ ⇌ 2 NADP + Tetrahydrofolate  (cytosol)
   Genes: lmo:lmo1873 or tpt:Tpet_1150

11. 5,6,7,8-tetrahydrofolate:NADP+ oxidoreductase, EC 1.5.1.3
   NADP + Tetrahydrofolate ⇌ NADPH + H+ + Dihydrofolate  (cytosol)
   Genes: lmo:lmo1873 or tpt:Tpet_1150

12. Dihydrofolate:NAD+ oxidoreductase, EC 1.5.1.3
   NAD + Dihydrofolate ⇌ NADH + H+ + Folate  (cytosol)
   Genes: lmo:lmo1873 or tpt:Tpet_1150

13. 5,6,7,8-Tetrahydrofolate:NAD+ oxidoreductase, EC 1.5.1.3
   2 NAD + Tetrahydrofolate ⇌ 2 NADH + 2 H+ + Folate  (cytosol)
   Genes: lmo:lmo1873 or tpt:Tpet_1150

14. Dihydrofolate:NADP+ oxidoreductase, EC 1.5.1.3
   NADP + Dihydrofolate ⇌ NADPH + H+ + Folate  (cytosol)
   Genes: lmo:lmo1873 or tpt:Tpet_1150

15. 5,6,7,8-Tetrahydrofolate:NAD+ oxidoreductase, EC 1.5.1.3
   NADH + H+ + Dihydrofolate ⇌ NAD + Tetrahydrofolate  (cytosol)
   Genes: lmo:lmo1873 or tpt:Tpet_1150